Cardiolipin Biosynthesis CL(20:2(11Z,14Z)/18:0/16:1(9Z)/22:5(4Z,7Z,10Z,13Z,16Z)) (PW324064)

Organism: Mus musculus
Category: Metabolic
Propagated by homology from PW239936

Summary
Cardiolipin (CL) is an important component of the inner mitochondrial membrane where it constitutes about 20% of the total lipid composition. It is essential for the optimal function of numerous enzymes that are involved in mitochondrial energy metabolism (Wikipedia). Cardiolipin biosynthesis occurs mainly in the mitochondria, but there also exists an alternative synthesis route for CDP-diacylglycerol that takes place in the endoplasmic reticulum. This second route may supplement this pathway. All membrane-localized enzymes are coloured dark green in the image. First, dihydroxyacetone phosphate (or glycerone phosphate) from glycolysis is used by the cytosolic enzyme glycerol-3-phosphate dehydrogenase [NAD(+)] to synthesize sn-glycerol 3-phosphate. Second, the mitochondrial outer membrane enzyme glycerol-3-phosphate acyltransferase esterifies an acyl-group to the sn-1 position of sn-glycerol 3-phosphate to form 1-acyl-sn-glycerol 3-phosphate (lysophosphatidic acid or LPA). Third, the enzyme 1-acyl-sn-glycerol-3-phosphate acyltransferase converts LPA into phosphatidic acid (PA or 1,2-diacyl-sn-glycerol 3-phosphate) by esterifying an acyl-group to the sn-2 position of the glycerol backbone. PA is then transferred to the inner mitochondrial membrane to continue cardiolipin synthesis. Fourth, magnesium-dependent phosphatidate cytidylyltransferase catalyzes the conversion of PA into CDP-diacylglycerol. Fifth, CDP-diacylglycerol--glycerol-3-phosphate 3-phosphatidyltransferase synthesizes phosphatidylglycerophosphate (PGP). Sixth, phosphatidylglycerophosphatase and protein-tyrosine phosphatase dephosphorylates PGP to form phosphatidylglycerol (PG). Last, cardiolipin synthase catalyzes the synthesis of cardiolipin by transferring a phosphatidyl group from a second CDP-diacylglycerol to PG. It requires a divalent metal cation cofactor.

Reactions among these elements
1. Dihydroxyacetone phosphate + NADH => Glycerol 3-phosphate + NAD; catalysed by Glycerol-3-phosphate dehydrogenase [NAD(+)], cytoplasmic (Gpd1)
2. Eicosadienoyl-CoA + Glycerol 3-phosphate => Coenzyme A + LysoPA(20:2(11Z,14Z)/0:0); catalysed by Glycerol-3-phosphate acyltransferase (Gpam)

Proteins
Glycerol-3-phosphate dehydrogenase [NAD(+)], cytoplasmic (Gpd1, P13707); Glycerol-3-phosphate dehydrogenase [NAD(+)], cytoplasmic (Gpd1, Q5DTS5); 1-Acyl-sn-glycerol-3-phosphate acyltransferase epsilon (Agpat5, Q9D1E8); 1-acyl-sn-glycerol-3-phosphate acyltransferase epsilon (Agpat5, Q8CGN6); Phosphatidate cytidylyltransferase 2 (Cds2, Q99L43); Phosphatidate cytidylyltransferase 2 (Cds2, Q6NSU1); CDP-diacylglycerol--glycerol-3-phosphate 3-phosphatidyltransferase, mitochondrial (Pgs1, Q8BHF7); CDP-diacylglycerol--glycerol-3-phosphate 3-phosphatidyltransferase, mitochondrial (Pgs1, Q8R4R7); Phosphatidylglycerophosphatase and protein-tyrosine phosphatase 1 (Ptpmt1, Q66GT5); Phosphatidylglycerophosphatase and protein-tyrosine phosphatase 1 (Ptpmt1, Q9D622); Glycerol-3-phosphate acyltransferase; Cardiolipin synthase

Genes in the diagram
Gpam, Crls1

Metabolites
CDP-DG(16:1(9Z)/22:5(4Z,7Z,10Z,13Z,16Z)); Coenzyme A; Cytidine monophosphate; Cytidine triphosphate; Dihydroxyacetone phosphate; Eicosadienoyl-CoA; Glycerol 3-phosphate; Hydrogen Ion; LysoPA(20:2(11Z,14Z)/0:0); NAD; NADH; PA(20:2(11Z,14Z)/18:0); PG(16:0/16:0); Phosphate; Pyrophosphate; Stearoyl-CoA; Water